output_orthofinder_from_CFT073 (PaulineGHG/aucomana): formaldehyde oxidation I
Organism: an organism or community that the file does not name
3 reactions and 3 genes.

reaction | equation | compartment | EC | gene rule | PMID
GLU6PDEHYDROG-RXN: Glucose-6-phosphate 1-dehydrogenase | D-glucopyranose 6-phosphate + NADP+ => 6-phospho D-glucono-1,5-lactone + NADPH + H+ | cytosol | - | EC042_2019 | -
PGLUCISOM-RXN: Glucose-6-phosphate isomerase | D-glucopyranose 6-phosphate <=> β-D-fructofuranose 6-phosphate | cytosol | - | EC042_4395 | -
R10-RXN: Probable hexulose-6-phosphate synthase | hexulose 6-phosphate <=> D-ribulose 5-phosphate + formaldehyde | cytosol | - | EC042_3887 | -

Genes: EC042_2019, EC042_4395, EC042_3887